Transport in an organism or community that the file does not name (part 2 of 2)
Subsystem of Glutamicibacter_sp_S1_bc1_testmultiplegenomes (TheMEMOLab/SalmonMicrobialGenomeAtlas_SMGA), a genome-scale metabolic model of an organism or community that the file does not name. It holds 158 reactions and 160 genes.
The model file names no subsystems; reactions are grouped by the subsystem or pathway that their identifiers have in BiGG, VMH, KEGG or MetaCyc, so a group may be only a fragment of its pathway.

- ATP [cytosol] + H2O [cytosol] + alagln [extracellular space] => H+ [cytosol] + ADP [cytosol] + Phosphate [cytosol] + alagln [cytosol]. oligopeptide transporting ATPase (EC 3.6.3.23, 3.A.1.5.-), encoded by Glutamicibacter_sp._S1_bc1__testmultiplegenomes.RAST.CDS.720.
- ATP [cytosol] + H2O [cytosol] + alaglu [extracellular space] => H+ [cytosol] + ADP [cytosol] + Phosphate [cytosol] + alaglu [cytosol]. Dipeptide transport via ABC system ala glu, encoded by Glutamicibacter_sp._S1_bc1__testmultiplegenomes.RAST.CDS.720.
- ATP [cytosol] + H2O [cytosol] + L-alanylglycine [extracellular space] => H+ [cytosol] + ADP [cytosol] + Phosphate [cytosol] + L-alanylglycine [cytosol]. oligopeptide transporting ATPase (EC 3.6.3.23, 3.A.1.5.-), encoded by Glutamicibacter_sp._S1_bc1__testmultiplegenomes.RAST.CDS.720.
- ATP [cytosol] + H2O [cytosol] + L alaninylhistidine [extracellular space] => H+ [cytosol] + ADP [cytosol] + Phosphate [cytosol] + L alaninylhistidine [cytosol]. oligopeptide transporting ATPase (EC 3.6.3.23, 3.A.1.5.-), encoded by Glutamicibacter_sp._S1_bc1__testmultiplegenomes.RAST.CDS.720.
- ATP [cytosol] + H2O [cytosol] + L alaninylleucine [extracellular space] => H+ [cytosol] + ADP [cytosol] + Phosphate [cytosol] + L alaninylleucine [cytosol]. oligopeptide transporting ATPase (EC 3.6.3.23, 3.A.1.5.-), encoded by Glutamicibacter_sp._S1_bc1__testmultiplegenomes.RAST.CDS.720.
- ATP [cytosol] + H2O [cytosol] + L alaninylthreonine [extracellular space] => H+ [cytosol] + ADP [cytosol] + Phosphate [cytosol] + L alaninylthreonine [cytosol]. Dipeptide transport via ABC system ala thr, encoded by Glutamicibacter_sp._S1_bc1__testmultiplegenomes.RAST.CDS.720.
- ATP [cytosol] + H2O [cytosol] + glyasn [extracellular space] => H+ [cytosol] + ADP [cytosol] + Phosphate [cytosol] + glyasn [cytosol]. Dipeptide transport via ABC system gly asn, encoded by Glutamicibacter_sp._S1_bc1__testmultiplegenomes.RAST.CDS.720.
- ATP [cytosol] + H2O [cytosol] + L glycinylglutamine [extracellular space] => H+ [cytosol] + ADP [cytosol] + Phosphate [cytosol] + L glycinylglutamine [cytosol]. oligopeptide transporting ATPase (EC 3.6.3.23, 3.A.1.5.-), encoded by Glutamicibacter_sp._S1_bc1__testmultiplegenomes.RAST.CDS.720.
- ATP [cytosol] + H2O [cytosol] + Ethanesulfonate [extracellular space] => H+ [cytosol] + ADP [cytosol] + Phosphate [cytosol] + Ethanesulfonate [cytosol]. ethanesulfonate transport via ABC system, encoded by Glutamicibacter_sp._S1_bc1__testmultiplegenomes.RAST.CDS.2255 and Glutamicibacter_sp._S1_bc1__testmultiplegenomes.RAST.CDS.2254.
- Fumarate [extracellular space] + H+ [extracellular space] <=> H+ [cytosol] + Fumarate [cytosol]. Transport of dicarboxylates extracellular (EC 2.A.56.-.-), encoded by Glutamicibacter_sp._S1_bc1__testmultiplegenomes.RAST.CDS.3266 or Glutamicibacter_sp._S1_bc1__testmultiplegenomes.RAST.CDS.2138.
- D-Gluconate [extracellular space] + H+ [extracellular space] <=> H+ [cytosol] + D-Gluconate [cytosol]. D gluconate transport via proton symport reversible, encoded by Glutamicibacter_sp._S1_bc1__testmultiplegenomes.RAST.CDS.1677 or Glutamicibacter_sp._S1_bc1__testmultiplegenomes.RAST.CDS.1257.
- Glycine betaine [extracellular space] + H+ [extracellular space] <=> H+ [cytosol] + Glycine betaine [cytosol]. Glycine betaine transport via proton symport reversible (EC 2.A.1.6.-), encoded by (Glutamicibacter_sp._S1_bc1__testmultiplegenomes.RAST.CDS.1383 or Glutamicibacter_sp._S1_bc1__testmultiplegenomes.RAST.CDS.1169) or (Glutamicibacter_sp._S1_bc1__testmultiplegenomes.RAST.CDS.3406 or Glutamicibacter_sp._S1_bc1__testmultiplegenomes.RAST.CDS.2564 or Glutamicibacter_sp._S1_bc1__testmultiplegenomes.RAST.CDS.2694 or Glutamicibacter_sp._S1_bc1__testmultiplegenomes.RAST.CDS.1171 or Glutamicibacter_sp._S1_bc1__testmultiplegenomes.RAST.CDS.886 or Glutamicibacter_sp._S1_bc1__testmultiplegenomes.RAST.CDS.1559).
- Glycine [extracellular space] + H+ [extracellular space] <=> H+ [cytosol] + Glycine [cytosol]. TRANS RXNBWI 115637cemaizeexpGLY (EC 2.A.3.1.-), encoded by Glutamicibacter_sp._S1_bc1__testmultiplegenomes.RAST.CDS.1297 or Glutamicibacter_sp._S1_bc1__testmultiplegenomes.RAST.CDS.887 or Glutamicibacter_sp._S1_bc1__testmultiplegenomes.RAST.CDS.1466.
- ATP [cytosol] + H2O [cytosol] + Hexanesulfonate [extracellular space] => H+ [cytosol] + ADP [cytosol] + Phosphate [cytosol] + Hexanesulfonate [cytosol]. hexanesulfonate transport via ABC system, encoded by Glutamicibacter_sp._S1_bc1__testmultiplegenomes.RAST.CDS.2255 and Glutamicibacter_sp._S1_bc1__testmultiplegenomes.RAST.CDS.2254.
- H+ [extracellular space] + Myo-Inositol [extracellular space] <=> H+ [cytosol] + Myo-Inositol [cytosol]. Myo inositol transporter 1, encoded by Glutamicibacter_sp._S1_bc1__testmultiplegenomes.RAST.CDS.1899.
- ATP [cytosol] + H2O [cytosol] + Isethionic acid [extracellular space] => H+ [cytosol] + ADP [cytosol] + Phosphate [cytosol] + Isethionic acid [cytosol]. Isethionate transport via ABC system, encoded by Glutamicibacter_sp._S1_bc1__testmultiplegenomes.RAST.CDS.2254 and Glutamicibacter_sp._S1_bc1__testmultiplegenomes.RAST.CDS.2255.
- ATP [cytosol] + H2O [cytosol] + Lactose [extracellular space] => H+ [cytosol] + ADP [cytosol] + Phosphate [cytosol] + Lactose [cytosol]. ATP phosphohydrolase disaccharide importing (EC 3.6.3.18), encoded by Glutamicibacter_sp._S1_bc1__testmultiplegenomes.RAST.CDS.1252.
- ATP [cytosol] + H2O [cytosol] + L-Cysteate [extracellular space] => H+ [cytosol] + ADP [cytosol] + Phosphate [cytosol] + L-Cysteate [cytosol]. cysteate transport via ABC system, encoded by Glutamicibacter_sp._S1_bc1__testmultiplegenomes.RAST.CDS.2255 and Glutamicibacter_sp._S1_bc1__testmultiplegenomes.RAST.CDS.2254.
- H+ [extracellular space] + L-Lactate [extracellular space] <=> H+ [cytosol] + L-Lactate [cytosol]. L lactate reversible transport via proton symport, encoded by Glutamicibacter_sp._S1_bc1__testmultiplegenomes.RAST.CDS.1277.
- H+ [extracellular space] + D-Malate [extracellular space] <=> H+ [cytosol] + D-Malate [cytosol]. D malate transport in via proton symport, encoded by Glutamicibacter_sp._S1_bc1__testmultiplegenomes.RAST.CDS.3266.
- H+ [extracellular space] + L-Malate [extracellular space] <=> H+ [cytosol] + L-Malate [cytosol]. Maltose permease MAL31 (EC 2.A.56.-.-), encoded by Glutamicibacter_sp._S1_bc1__testmultiplegenomes.RAST.CDS.3425.
- ATP [cytosol] + H2O [cytosol] + L-Methionine Sulfoxide [extracellular space] => H+ [cytosol] + ADP [cytosol] + Phosphate [cytosol] + L-Methionine Sulfoxide [cytosol]. L methionine S oxide transport via ABC system, encoded by (Glutamicibacter_sp._S1_bc1__testmultiplegenomes.RAST.CDS.2262 or Glutamicibacter_sp._S1_bc1__testmultiplegenomes.RAST.CDS.588) and (Glutamicibacter_sp._S1_bc1__testmultiplegenomes.RAST.CDS.2263 or Glutamicibacter_sp._S1_bc1__testmultiplegenomes.RAST.CDS.589).
- ATP [cytosol] + H2O [cytosol] + L-methionine-R-sulfoxide [extracellular space] => H+ [cytosol] + ADP [cytosol] + Phosphate [cytosol] + L-methionine-R-sulfoxide [cytosol]. L methionine R oxide transport via ABC system, encoded by (Glutamicibacter_sp._S1_bc1__testmultiplegenomes.RAST.CDS.2262 or Glutamicibacter_sp._S1_bc1__testmultiplegenomes.RAST.CDS.588) and (Glutamicibacter_sp._S1_bc1__testmultiplegenomes.RAST.CDS.2263 or Glutamicibacter_sp._S1_bc1__testmultiplegenomes.RAST.CDS.589).
- ATP [cytosol] + H2O [cytosol] + MOPS [extracellular space] => H+ [cytosol] + ADP [cytosol] + Phosphate [cytosol] + MOPS [cytosol]. MOPS transport via ABC system, encoded by Glutamicibacter_sp._S1_bc1__testmultiplegenomes.RAST.CDS.2254 and Glutamicibacter_sp._S1_bc1__testmultiplegenomes.RAST.CDS.2255.
- ATP [cytosol] + H2O [cytosol] + Methanesulfonate [extracellular space] => H+ [cytosol] + ADP [cytosol] + Phosphate [cytosol] + Methanesulfonate [cytosol]. methanesulfonate transport via ABC system, encoded by Glutamicibacter_sp._S1_bc1__testmultiplegenomes.RAST.CDS.2255 and Glutamicibacter_sp._S1_bc1__testmultiplegenomes.RAST.CDS.2254.
- H+ [extracellular space] + Nitrite [extracellular space] <=> H+ [cytosol] + Nitrite [cytosol]. nitrite transport in via proton symport reversible, encoded by Glutamicibacter_sp._S1_bc1__testmultiplegenomes.RAST.CDS.1369.
- H+ [extracellular space] + Nitrate [extracellular space] => H+ [cytosol] + Nitrate [cytosol]. nitrate transport in via proton symport, encoded by Glutamicibacter_sp._S1_bc1__testmultiplegenomes.RAST.CDS.1369.
- 2 H+ [cytosol] + Nitrate [cytosol] + Ubiquinol-8 [cytosol] => H2O [cytosol] + 2 H+ [extracellular space] + Nitrite [cytosol] + Ubiquinone-8 [cytosol]. Nitrate reductase Ubiquinol 8 periplasm (EC 1.7.99.4), encoded by Glutamicibacter_sp._S1_bc1__testmultiplegenomes.RAST.CDS.1370.
- 2 H+ [cytosol] + Nitrate [cytosol] + Menaquinol 8 [cytosol] => H2O [cytosol] + 2 H+ [extracellular space] + Nitrite [cytosol] + Menaquinone 8 [cytosol]. Nitrate reductase Menaquinol 8 periplasm, encoded by Glutamicibacter_sp._S1_bc1__testmultiplegenomes.RAST.CDS.1370 or (Glutamicibacter_sp._S1_bc1__testmultiplegenomes.RAST.CDS.1371 or Glutamicibacter_sp._S1_bc1__testmultiplegenomes.RAST.CDS.1375).
- 3 H+ [extracellular space] + Nitrate [cytosol] + cytcr [cytosol] => H2O [cytosol] + Nitrite [cytosol] + cytcox [cytosol]. Nitrate reductase cytochrome c type 2 protons translocated, encoded by Glutamicibacter_sp._S1_bc1__testmultiplegenomes.RAST.CDS.1370 or (Glutamicibacter_sp._S1_bc1__testmultiplegenomes.RAST.CDS.1371 or Glutamicibacter_sp._S1_bc1__testmultiplegenomes.RAST.CDS.1375).
- H+ [extracellular space] + Riboflavin [extracellular space] <=> H+ [cytosol] + Riboflavin [cytosol]. riboflavin transport in via proton symport, encoded by unknown gene.
- H+ [extracellular space] + D-Serine [extracellular space] <=> H+ [cytosol] + D-Serine [cytosol]. D serine transport via proton symport (EC 2.A.3.1.-), encoded by Glutamicibacter_sp._S1_bc1__testmultiplegenomes.RAST.CDS.1466 or Glutamicibacter_sp._S1_bc1__testmultiplegenomes.RAST.CDS.887 or Glutamicibacter_sp._S1_bc1__testmultiplegenomes.RAST.CDS.1297.
- H+ [extracellular space] + Sulfate [extracellular space] <=> H+ [cytosol] + Sulfate [cytosol]. sulfate transport in via proton symport (EC 2.A.53.-.-), encoded by Glutamicibacter_sp._S1_bc1__testmultiplegenomes.RAST.CDS.1819.
- H+ [extracellular space] + Succinate [extracellular space] <=> H+ [cytosol] + Succinate [cytosol]. Transport of succinate extracellular (EC 2.A.56.-.-), encoded by Glutamicibacter_sp._S1_bc1__testmultiplegenomes.RAST.CDS.3266 or Glutamicibacter_sp._S1_bc1__testmultiplegenomes.RAST.CDS.881 or Glutamicibacter_sp._S1_bc1__testmultiplegenomes.RAST.CDS.2138.
- ATP [cytosol] + H2O [cytosol] + Sulfoacetate [extracellular space] => H+ [cytosol] + ADP [cytosol] + Phosphate [cytosol] + Sulfoacetate [cytosol]. sulfoacetate transport via ABC system, encoded by Glutamicibacter_sp._S1_bc1__testmultiplegenomes.RAST.CDS.2254 and Glutamicibacter_sp._S1_bc1__testmultiplegenomes.RAST.CDS.2255.
- H+ [extracellular space] + L-Tryptophan [extracellular space] <=> H+ [cytosol] + L-Tryptophan [cytosol]. TRANS RXNBWI 115637cemaizeexpTRP (EC 2.A.3.1.-), encoded by unknown gene.
- H+ [extracellular space] + L-Valine [extracellular space] <=> H+ [cytosol] + L-Valine [cytosol]. TRANS RXNBWI 115637cemaizeexpVAL, encoded by unknown gene.
- Butyrate (n-C4:0) [extracellular space] + H+ [extracellular space] <=> H+ [cytosol] + Butyrate (n-C4:0) [cytosol]. Butyrate transport via proton symport reversible, encoded by Glutamicibacter_sp._S1_bc1__testmultiplegenomes.RAST.CDS.705.
- 1,2-Diacyl-sn-glycerol (dioctadecanoyl, n-C18:0) [extracellular space] => 1,2-Diacyl-sn-glycerol (dioctadecanoyl, n-C18:0) [cytosol]. 1 2 diacylglycerol transport via flipping periplasm to cytoplasm n C18 0, encoded by unknown gene.
- ATP [cytosol] + H2O [cytosol] + Adenosylcobalamin [extracellular space] => H+ [cytosol] + ADP [cytosol] + Phosphate [cytosol] + Adenosylcobalamin [cytosol]. Adenosylcobalamin transport via ABC system periplasm (EC 3.6.3.33), encoded by Glutamicibacter_sp._S1_bc1__testmultiplegenomes.RAST.CDS.2891.
- ATP [cytosol] + H2O [cytosol] + D-Alanyl-D-alanine [extracellular space] => H+ [cytosol] + ADP [cytosol] + Phosphate [cytosol] + D-Alanyl-D-alanine [cytosol]. D alanyl D alanine DalaDala transport via ABC system periplasm (EC 3.6.3.23), encoded by Glutamicibacter_sp._S1_bc1__testmultiplegenomes.RAST.CDS.237 or (Glutamicibacter_sp._S1_bc1__testmultiplegenomes.RAST.CDS.238 or Glutamicibacter_sp._S1_bc1__testmultiplegenomes.RAST.CDS.3047 or Glutamicibacter_sp._S1_bc1__testmultiplegenomes.RAST.CDS.1548) or Glutamicibacter_sp._S1_bc1__testmultiplegenomes.RAST.CDS.3045 or Glutamicibacter_sp._S1_bc1__testmultiplegenomes.RAST.CDS.3046 or (Glutamicibacter_sp._S1_bc1__testmultiplegenomes.RAST.CDS.551 or Glutamicibacter_sp._S1_bc1__testmultiplegenomes.RAST.CDS.3048 or Glutamicibacter_sp._S1_bc1__testmultiplegenomes.RAST.CDS.3052 or Glutamicibacter_sp._S1_bc1__testmultiplegenomes.RAST.CDS.1549).
- ATP [cytosol] + H2O [cytosol] + Cob(I)alamin [extracellular space] => H+ [cytosol] + ADP [cytosol] + Phosphate [cytosol] + Cob(I)alamin [cytosol]. ABC 5 RXNcp (EC 3.6.3.33), encoded by Glutamicibacter_sp._S1_bc1__testmultiplegenomes.RAST.CDS.2891.
- Choline [extracellular space] + H+ [extracellular space] <=> H+ [cytosol] + Choline [cytosol]. TRANS RXN 99cp, encoded by Glutamicibacter_sp._S1_bc1__testmultiplegenomes.RAST.CDS.1692 or Glutamicibacter_sp._S1_bc1__testmultiplegenomes.RAST.CDS.2252.
- H+ [cytosol] + 2 Chloride [extracellular space] => H+ [extracellular space] + 2 Chloride [cytosol]. Chlorideproton antiport, encoded by unknown gene.
- Co2+ [cytosol] <=> Co2+ [extracellular space]. cobalt Co plus 2 transport via diffusion extracellular to periplasm, encoded by Glutamicibacter_sp._S1_bc1__testmultiplegenomes.RAST.CDS.258.
- Dodecanoate (n-C12:0) [extracellular space] => Dodecanoate (n-C12:0) [cytosol]. Fatty acid dodecanoate transport via facilitated irreversible diffusion extracellular to periplasm, encoded by unknown gene.
- D-Galactonate [extracellular space] + H+ [extracellular space] <=> H+ [cytosol] + D-Galactonate [cytosol]. TRANS RXN 16cp, encoded by Glutamicibacter_sp._S1_bc1__testmultiplegenomes.RAST.CDS.1591.
- Hydrogen [cytosol] <=> Hydrogen [extracellular space]. hydrogen transport via diffusion extracellular to periplasm, encoded by unknown gene.
- ATP [cytosol] + H2O [cytosol] + Mercury charged 2 [cytosol] => H+ [cytosol] + ADP [cytosol] + Phosphate [cytosol] + Mercury charged 2 [extracellular space]. Mercury Hg plus 2 ABC transporter periplasm, encoded by Glutamicibacter_sp._S1_bc1__testmultiplegenomes.RAST.CDS.1464 or Glutamicibacter_sp._S1_bc1__testmultiplegenomes.RAST.CDS.2953 or Glutamicibacter_sp._S1_bc1__testmultiplegenomes.RAST.CDS.1465.
- 2 H+ [cytosol] + Hydrogen [cytosol] + Ubiquinone-8 [cytosol] => 2 H+ [extracellular space] + Ubiquinol-8 [cytosol]. hydrogenase ubiquinone 8 2 protons periplasm (EC 1.18.99.1), encoded by Glutamicibacter_sp._S1_bc1__testmultiplegenomes.RAST.CDS.478.
- L-Cysteine [extracellular space] + H+ [extracellular space] <=> H+ [cytosol] + L-Cysteine [cytosol]. TRANS RXNBWI 115637cemaizeexpCYS, encoded by unknown gene.
- S-Adenosyl-L-methionine [extracellular space] + H+ [extracellular space] <=> H+ [cytosol] + S-Adenosyl-L-methionine [cytosol]. S adenosylmethionine permease SAM3, encoded by unknown gene.
- H+ [extracellular space] + Tetradecanoate (n-C14:0) [extracellular space] => H+ [cytosol] + Tetradecanoate (n-C14:0) [cytosol]. Tetradecanoate transport via proton symport, encoded by unknown gene.
- ATP [cytosol] + H2O [cytosol] + Pb [cytosol] => H+ [cytosol] + ADP [cytosol] + Phosphate [cytosol] + Pb [extracellular space]. Lead Pb plus 2 ABC transporter, encoded by Glutamicibacter_sp._S1_bc1__testmultiplegenomes.RAST.CDS.1465 or Glutamicibacter_sp._S1_bc1__testmultiplegenomes.RAST.CDS.1464 or Glutamicibacter_sp._S1_bc1__testmultiplegenomes.RAST.CDS.2953.
- ATP [cytosol] + H2O [cytosol] + L Cystine [extracellular space] <=> H+ [cytosol] + ADP [cytosol] + Phosphate [cytosol] + L Cystine [cytosol]. L cystine transport via ABC system (EC 3.A.1.3.-), encoded by Glutamicibacter_sp._S1_bc1__testmultiplegenomes.RAST.CDS.993 or Glutamicibacter_sp._S1_bc1__testmultiplegenomes.RAST.CDS.992 or Glutamicibacter_sp._S1_bc1__testmultiplegenomes.RAST.CDS.991.
- Methane [extracellular space] <=> Methane [cytosol]. Methane Transport, encoded by unknown gene.
- Methanol [extracellular space] <=> Methanol [cytosol]. Methanol diffusion, encoded by unknown gene.
- H+ [cytosol] + Diphosphate [cytosol] => H+ [extracellular space] + Diphosphate [extracellular space]. phosphate ABC transporter permease protein, encoded by Glutamicibacter_sp._S1_bc1__testmultiplegenomes.RAST.CDS.2104 or Glutamicibacter_sp._S1_bc1__testmultiplegenomes.RAST.CDS.397.
- Pyridoxal [extracellular space] <=> Pyridoxal [cytosol]. Pyridoxal transport, encoded by unknown gene.
- ATP [cytosol] + H2O [cytosol] + glycys [extracellular space] => H+ [cytosol] + ADP [cytosol] + Phosphate [cytosol] + glycys [cytosol]. Gly Cys ABC transporters (EC 3.A.1.5.-), encoded by Glutamicibacter_sp._S1_bc1__testmultiplegenomes.RAST.CDS.721 or Glutamicibacter_sp._S1_bc1__testmultiplegenomes.RAST.CDS.720.
- ATP [cytosol] + H2O [cytosol] + Glycylleucine [extracellular space] => H+ [cytosol] + ADP [cytosol] + Phosphate [cytosol] + Glycylleucine [cytosol]. Gly Leu ABC transporters (EC 3.A.1.5.-), encoded by Glutamicibacter_sp._S1_bc1__testmultiplegenomes.RAST.CDS.720.
- ATP [cytosol] + H2O [cytosol] + Glycylphenylalanine [extracellular space] => H+ [cytosol] + ADP [cytosol] + Phosphate [cytosol] + Glycylphenylalanine [cytosol]. Gly Phe ABC transporters (EC 3.A.1.5.-), encoded by Glutamicibacter_sp._S1_bc1__testmultiplegenomes.RAST.CDS.720.
- ATP [cytosol] + H2O [cytosol] + glytyr [extracellular space] => H+ [cytosol] + ADP [cytosol] + Phosphate [cytosol] + glytyr [cytosol]. Gly Try ABC transporters (EC 3.A.1.5.-), encoded by Glutamicibacter_sp._S1_bc1__testmultiplegenomes.RAST.CDS.720.
- ATP [cytosol] + H2O [cytosol] + ppn [extracellular space] => H+ [cytosol] + ADP [cytosol] + Phosphate [cytosol] + ppn [cytosol]. phosphonate transporting ATPase (EC 3.6.3.28, 7.3.2.2), encoded by Glutamicibacter_sp._S1_bc1__testmultiplegenomes.RAST.CDS.3106 or Glutamicibacter_sp._S1_bc1__testmultiplegenomes.RAST.CDS.3105 or Glutamicibacter_sp._S1_bc1__testmultiplegenomes.RAST.CDS.3104.
- ATP [cytosol] + H2O [cytosol] + N,N'-diacetylchitobiose [extracellular space] => H+ [cytosol] + ADP [cytosol] + Phosphate [cytosol] + N,N'-diacetylchitobiose [cytosol]. ATP phosphohydrolase disaccharide importing (EC 3.6.3.18), encoded by Glutamicibacter_sp._S1_bc1__testmultiplegenomes.RAST.CDS.724 or Glutamicibacter_sp._S1_bc1__testmultiplegenomes.RAST.CDS.723.
- ATP [cytosol] + H2O [cytosol] + Spermidine [extracellular space] => H+ [cytosol] + ADP [cytosol] + Phosphate [cytosol] + Spermidine [cytosol]. spermidine transport via ABC system (EC 3.6.3.31), encoded by Glutamicibacter_sp._S1_bc1__testmultiplegenomes.RAST.CDS.1014 and Glutamicibacter_sp._S1_bc1__testmultiplegenomes.RAST.CDS.1012 and Glutamicibacter_sp._S1_bc1__testmultiplegenomes.RAST.CDS.1013.
- H+ [extracellular space] + Spermidine [cytosol] <=> H+ [cytosol] + Spermidine [extracellular space]. spermidine transport in via proton antiport, encoded by unknown gene.
- Sodium [extracellular space] + L-Proline [extracellular space] <=> L-Proline [cytosol] + Sodium [cytosol]. Na plus Proline L symporter, encoded by Glutamicibacter_sp._S1_bc1__testmultiplegenomes.RAST.CDS.1687 or Glutamicibacter_sp._S1_bc1__testmultiplegenomes.RAST.CDS.1129.
- H+ [cytosol] + L-Proline [cytosol] => H+ [extracellular space] + L-Proline [extracellular space]. TRANS RXNBWI 115637cemaizeexpPRO, encoded by Glutamicibacter_sp._S1_bc1__testmultiplegenomes.RAST.CDS.1559 or Glutamicibacter_sp._S1_bc1__testmultiplegenomes.RAST.CDS.886 or Glutamicibacter_sp._S1_bc1__testmultiplegenomes.RAST.CDS.1171 or Glutamicibacter_sp._S1_bc1__testmultiplegenomes.RAST.CDS.3406 or Glutamicibacter_sp._S1_bc1__testmultiplegenomes.RAST.CDS.2564 or Glutamicibacter_sp._S1_bc1__testmultiplegenomes.RAST.CDS.2694.
- L-Proline [cytosol] => L-Proline [extracellular space]. L proline transport via diffusion extracellular to periplasm, encoded by Glutamicibacter_sp._S1_bc1__testmultiplegenomes.RAST.CDS.3406 or Glutamicibacter_sp._S1_bc1__testmultiplegenomes.RAST.CDS.2694 or Glutamicibacter_sp._S1_bc1__testmultiplegenomes.RAST.CDS.2564 or Glutamicibacter_sp._S1_bc1__testmultiplegenomes.RAST.CDS.1171 or Glutamicibacter_sp._S1_bc1__testmultiplegenomes.RAST.CDS.886 or Glutamicibacter_sp._S1_bc1__testmultiplegenomes.RAST.CDS.1559.
- H+ [cytosol] + D-Glucose [extracellular space] + D-Mannose [cytosol] <=> H+ [extracellular space] + D-Mannose [extracellular space] + D-Glucose [cytosol]. glucosemannose H plus permease, encoded by Glutamicibacter_sp._S1_bc1__testmultiplegenomes.RAST.CDS.2035.
- H+ [extracellular space] + D-Mannose [extracellular space] <=> H+ [cytosol] + D-Mannose [cytosol]. D mannose transport in via proton symport, encoded by Glutamicibacter_sp._S1_bc1__testmultiplegenomes.RAST.CDS.2035.
- H+ [cytosol] + L-Glutamate [cytosol] => L-Glutamate [extracellular space] + H+ [extracellular space]. TRANS RXNBWI 115637cemaizeexpGLT, encoded by Glutamicibacter_sp._S1_bc1__testmultiplegenomes.RAST.CDS.3700 or Glutamicibacter_sp._S1_bc1__testmultiplegenomes.RAST.CDS.2811.
- L-Glutamate [extracellular space] + Sodium [extracellular space] <=> L-Glutamate [cytosol] + Sodium [cytosol]. Na plus glutamate symport, encoded by Glutamicibacter_sp._S1_bc1__testmultiplegenomes.RAST.CDS.3700 or Glutamicibacter_sp._S1_bc1__testmultiplegenomes.RAST.CDS.2811.
- H+ [extracellular space] + L-Lysine [cytosol] => H+ [cytosol] + L-Lysine [extracellular space]. L lysine transport out via proton antiport reversible, encoded by Glutamicibacter_sp._S1_bc1__testmultiplegenomes.RAST.CDS.3645 or Glutamicibacter_sp._S1_bc1__testmultiplegenomes.RAST.CDS.1682 or Glutamicibacter_sp._S1_bc1__testmultiplegenomes.RAST.CDS.969.
- H+ [extracellular space] + L-Lysine [extracellular space] <=> H+ [cytosol] + L-Lysine [cytosol]. TRANS RXN 58cp, encoded by Glutamicibacter_sp._S1_bc1__testmultiplegenomes.RAST.CDS.713 or Glutamicibacter_sp._S1_bc1__testmultiplegenomes.RAST.CDS.2043.
- ATP [cytosol] + H2O [cytosol] + Copper [cytosol] => H+ [cytosol] + ADP [cytosol] + Phosphate [cytosol] + Copper [extracellular space]. Copper transporting ATPase (EC 3.6.3.-, 3.6.3.4, 3.A.3.-.-), encoded by Glutamicibacter_sp._S1_bc1__testmultiplegenomes.RAST.CDS.1465 or Glutamicibacter_sp._S1_bc1__testmultiplegenomes.RAST.CDS.1464 or Glutamicibacter_sp._S1_bc1__testmultiplegenomes.RAST.CDS.2953.
- ATP [cytosol] + H2O [cytosol] + Copper [extracellular space] => H+ [cytosol] + ADP [cytosol] + Phosphate [cytosol] + Copper [cytosol]. Copper transport via ABC system, encoded by Glutamicibacter_sp._S1_bc1__testmultiplegenomes.RAST.CDS.1464 or Glutamicibacter_sp._S1_bc1__testmultiplegenomes.RAST.CDS.2953 or Glutamicibacter_sp._S1_bc1__testmultiplegenomes.RAST.CDS.1465.
- Magnesium [cytosol] <=> Magnesium [extracellular space]. TRANS RXN 141ce (EC 1.A.35.-.-), encoded by Glutamicibacter_sp._S1_bc1__testmultiplegenomes.RAST.CDS.258.
- ATP [cytosol] + H2O [cytosol] + Magnesium [extracellular space] => H+ [cytosol] + ADP [cytosol] + Phosphate [cytosol] + Magnesium [cytosol]. Mg2 plus importing ATPase (EC 3.6.3.2, 7.2.2.m), encoded by unknown gene.